One subsystem of 2015_04_24_model (marichards/methanococcus), a genome-scale metabolic model of an organism or community that the file does not name: 11 reactions and 7 genes.
The model file names no subsystems; reactions are grouped by the subsystem or pathway that their identifiers have in BiGG, VMH, KEGG or MetaCyc, so a group may be only a fragment of its pathway.

- 2-Oxoglutarate + L-Tyrosine <=> L-Glutamate + p-hydroxyphenylpyruvate in the cytosol. L-Tyrosine:2-oxoglutarate aminotransferase (EC 2.6.1.1, 2.6.1.9, 2.6.1.5, 2.6.1.57), encoded by mmp1072 or (mmp1216 and mmp1527).
- Chorismate => Pyruvate + 4-Hydroxybenzoate in the cytosol. chorismate pyruvate-lyase (4-hydroxybenzoate-forming) (EC 4.1.3.40), encoded by mmp0543.
- H + 3-Octaprenyl-4-hydroxybenzoate => CO2 + 2-Octaprenylphenol in the cytosol. Octaprenyl-hydroxybenzoate decarboxylase (EC 4.1.1.-), encoded by mmp1288 and mmp1552.
- H2O + Succinylbenzoate <=> SHCHC in the cytosol. O-succinylbenzoate-CoA synthase (EC 4.2.1.-, 4.2.1.113), no gene assigned.
- S-Adenosyl-L-methionine + 2-Octaprenyl-6-methoxy-1_4-benzoquinone => H + S-Adenosyl-homocysteine + 2-Octaprenyl-3-methyl-6-methoxy-1_4-benzoquinone in the cytosol. rxn03397_c0 (EC 2.1.1.-), encoded by mmp0497.
- H + CoA + ATP + Succinylbenzoate <=> PPi + AMP + Succinylbenzoyl-CoA in the cytosol. O-Succinylbenzoate:CoA ligase (AMP-forming) (EC 6.2.1.26), no gene assigned.
- H + Succinylbenzoyl-CoA => H2O + 1_4-Dihydroxy-2-naphthoyl-CoA in the cytosol. rxn05024 (EC 4.1.3.36), no gene assigned.
- H2O + 1_4-Dihydroxy-2-naphthoyl-CoA => H + CoA + 1-4-Dihydroxy-2-naphthoate in the cytosol. rxn05023 (EC 3.1.2.-), no gene assigned.
- Chorismate <=> Isochorismate in the cytosol. Chorismate hydroxymutase (EC 5.4.4.2, 5.4.99.6), no gene assigned.
- H + 2-Oxoglutarate + Isochorismate => CO2 + 2-Succinyl-5-enolpyruvyl-6-hydroxy-3-cyclohexene-1-carboxylate in the cytosol. 2-succinyl-5-enolpyruvyl-6-hydroxy-3-cyclohexene-1-carboxylate (EC 2.2.1.9), no gene assigned.
- 2-Succinyl-5-enolpyruvyl-6-hydroxy-3-cyclohexene-1-carboxylate => Pyruvate + SHCHC in the cytosol. 2-succinyl-6-hydroxy-2,4-cyclohexadiene-1-carboxylate synthase (EC 4.2.99.20), no gene assigned.

Subsystem: Ubiquinone and other terpenoid-quinone biosynthesis